Sulfur metabolism in an organism or community that the file does not name
Subsystem of SRR9220580.asm1 (Gibbons-Lab/2021_microbiome_course_data), a genome-scale metabolic model of an organism or community that the file does not name. It holds 5 reactions and 5 genes.
The model file names no subsystems; reactions are grouped by the subsystem or pathway that their identifiers have in BiGG, VMH, KEGG or MetaCyc, so a group may be only a fragment of its pathway.

1. Adenosine 5'-phosphosulfate reductase;, EC 1.8.4.10
   Adenosine 5'-phosphosulfate + Reduced thioredoxin → AMP + 2 H+ + Sulfite + Oxidized thioredoxin  (cytosol)
   Genes: k141_224_16 or k141_273_5 or k141_74_6
   KEGG R07176; MetaNetX MNXR95901

2. Adenosine 5  phosphosulfate reductase
   Adenosine 5'-phosphosulfate + Glutaredoxin (reduced) → AMP + Glutaredoxin (oxidized) + 2 H+ + Sulfite  (cytosol)
   Genes: k141_306_57

3. FMNH2 dependent monooxygenase  pentanesulfonate
   Reduced FMN + O2 + Pentanesulfonate → FMN C17H19N4O9P + H2O + H+ + Pentanal + Sulfite  (cytosol)
   Genes: k141_720_246
   MetaNetX MNXR99493

4. FMNH2 dependent monooxygenase
   Reduced FMN + O2 + Taurine → Aminoacetaldehyde + FMN C17H19N4O9P + H2O + H+ + Sulfite  (cytosol)
   Genes: k141_720_246
   MetaNetX MNXR99498

5. Aminoacetaldehyde oxidation
   Aminoacetaldehyde + H2O + NAD+ ⇌ Glycine + 2 H+ + NADH  (cytosol)
   MetaNetX MNXR95752